De Novo Triacylglycerol Biosynthesis TG(20:3(5Z,8Z,11Z)/22:5(7Z,10Z,13Z,16Z,19Z)/24:1(15Z)) (SMP0067942, PW068952)

Organism: Mus musculus
Category: Metabolic

Summary:
A triglyceride (TG, triacylglycerol, TAG, or triacylglyceride) is an ester derived from glycerol and three fatty acids. Triglycerides are the main constituents of body fat in humans and other animals, as well as vegetable fat. They are also present in the blood to enable the bidirectional transference of adipose fat and blood glucose from the liver, and are a major component of human skin oils (Wikipedia). De novo biosynthesis of triglycerides is also known as the phosphatidic acid pathway, and it is mainly associated with the liver and adipose tissue. All membrane-localized enzymes are coloured dark green in the image. First, dihydroxyacetone phosphate (or glycerone phosphate) from glycolysis is used by the cytosolic enzyme glycerol-3-phosphate dehydrogenase [NAD(+)] to synthesize sn-glycerol 3-phosphate. Second, the mitochondrial outer membrane enzyme glycerol-3-phosphate acyltransferase esterifies an acyl-group to the sn-1 position of sn-glycerol 3-phosphate to form 1-acyl-sn-glycerol 3-phosphate (lysophosphatidic acid or LPA). The next three steps are localized to the endoplasmic reticulum membrane. The enzyme 1-acyl-sn-glycerol-3-phosphate acyltransferase converts LPA into phosphatidic acid (1,2-diacyl-sn-glycerol 3-phosphate) by esterifying an acyl-group to the sn-2 position of the glycerol backbone. Next, magnesium-dependent phosphatidate phosphatase catalyzes the conversion of phosphatidic acid into diacylglycerol. Last, the enzyme diacylglycerol O-acyltransferase synthesizes triacylglycerol from diacylglycerol and a fatty acyl-CoA.

Reactions:
1. NADH + Dihydroxyacetone phosphate + Hydrogen Ion => NAD + Glycerol 3-phosphate; catalysed by Glycerol-3-phosphate dehydrogenase [NAD(+)], cytoplasmic (Gpd1)
2. Meadoyl-CoA + Glycerol 3-phosphate => Coenzyme A + LPA(20:3(5Z,8Z,11Z)/0:0); catalysed by Glycerol-3-phosphate acyltransferase 1, mitochondrial (Gpam)
3. Transport: LPA(20:3(5Z,8Z,11Z)/0:0) [Mitochondrial Outer Membrane] => LPA(20:3(5Z,8Z,11Z)/0:0) [Endoplasmic Reticulum Membrane]
4. Clupanodonoyl-CoA + LPA(20:3(5Z,8Z,11Z)/0:0) => Coenzyme A + PA(20:3(5Z,8Z,11Z)/22:5(7Z,10Z,13Z,16Z,19Z)); catalysed by 1-acyl-sn-glycerol-3-phosphate acyltransferase beta (Agpat2)
5. PA(20:3(5Z,8Z,11Z)/22:5(7Z,10Z,13Z,16Z,19Z)) + Water => DG(20:3(5Z,8Z,11Z)/22:5(7Z,10Z,13Z,16Z,19Z)/0:0) + Phosphate; catalysed by Phosphatidate phosphatase LPIN1 (Lpin1)
6. Nervonoyl-CoA + DG(20:3(5Z,8Z,11Z)/22:5(7Z,10Z,13Z,16Z,19Z)/0:0) => Coenzyme A + TG(20:3(5Z,8Z,11Z)/22:5(7Z,10Z,13Z,16Z,19Z)/24:1(15Z)); catalysed by Diacylglycerol O-acyltransferase 1 (Dgat1)

Linked pathways:
Glycolysis via Dihydroxyacetone phosphate

Proteins:
Diacylglycerol O-acyltransferase 1 (Dgat1, Q9Z2A7); Glycerol-3-phosphate acyltransferase 1, mitochondrial (Gpam, Q61586); Phosphatidate phosphatase LPIN1 (Lpin1, Q91ZP3); 1-acyl-sn-glycerol-3-phosphate acyltransferase beta (Agpat2, Q8K3K7); Glycerol-3-phosphate dehydrogenase [NAD(+)], cytoplasmic (Gpd1, P13707)

Metabolites:
Clupanodonoyl-CoA; Coenzyme A; DG(20:3(5Z,8Z,11Z)/22:5(7Z,10Z,13Z,16Z,19Z)/0:0); Dihydroxyacetone phosphate; Glycerol 3-phosphate; Hydrogen Ion; LPA(20:3(5Z,8Z,11Z)/0:0); Meadoyl-CoA; NAD; NADH; Nervonoyl-CoA; PA(20:3(5Z,8Z,11Z)/22:5(7Z,10Z,13Z,16Z,19Z)); Phosphate; TG(20:3(5Z,8Z,11Z)/22:5(7Z,10Z,13Z,16Z,19Z)/24:1(15Z)); Water